# Cardiolipin Biosynthesis CL(16:1(9Z)/18:1(9Z)/22:5(4Z,7Z,10Z,13Z,16Z)/16:1(9Z)) (SMP0069169, PW070182)

Organism: Mus musculus
Category: Metabolic

## Summary
Cardiolipin (CL) is an important component of the inner mitochondrial membrane where it constitutes about 20% of the total lipid composition. It is essential for the optimal function of numerous enzymes that are involved in mitochondrial energy metabolism (Wikipedia). Cardiolipin biosynthesis occurs mainly in the mitochondria, but there also exists an alternative synthesis route for CDP-diacylglycerol that takes place in the endoplasmic reticulum. This second route may supplement this pathway. All membrane-localized enzymes are coloured dark green in the image. First, dihydroxyacetone phosphate (or glycerone phosphate) from glycolysis is used by the cytosolic enzyme glycerol-3-phosphate dehydrogenase [NAD(+)] to synthesize sn-glycerol 3-phosphate. Second, the mitochondrial outer membrane enzyme glycerol-3-phosphate acyltransferase esterifies an acyl-group to the sn-1 position of sn-glycerol 3-phosphate to form 1-acyl-sn-glycerol 3-phosphate (lysophosphatidic acid or LPA). Third, the enzyme 1-acyl-sn-glycerol-3-phosphate acyltransferase converts LPA into phosphatidic acid (PA or 1,2-diacyl-sn-glycerol 3-phosphate) by esterifying an acyl-group to the sn-2 position of the glycerol backbone. PA is then transferred to the inner mitochondrial membrane to continue cardiolipin synthesis. Fourth, magnesium-dependent phosphatidate cytidylyltransferase catalyzes the conversion of PA into CDP-diacylglycerol. Fifth, CDP-diacylglycerol--glycerol-3-phosphate 3-phosphatidyltransferase synthesizes phosphatidylglycerophosphate (PGP). Sixth, phosphatidylglycerophosphatase and protein-tyrosine phosphatase dephosphorylates PGP to form phosphatidylglycerol (PG). Last, cardiolipin synthase catalyzes the synthesis of cardiolipin by transferring a phosphatidyl group from a second CDP-diacylglycerol to PG. It requires a divalent metal cation cofactor.

## Proteins
Glycerol-3-phosphate acyltransferase 1, mitochondrial (Gpam, Q61586); Phosphatidylglycerophosphatase and protein-tyrosine phosphatase 1 (Ptpmt1, Q66GT5); CDP-diacylglycerol--glycerol-3-phosphate 3-phosphatidyltransferase, mitochondrial (Pgs1, Q8BHF7); Phosphatidate cytidylyltransferase 2 (Cds2, Q99L43); 1-acyl-sn-glycerol-3-phosphate acyltransferase epsilon (Agpat5, Q9D1E8); Cardiolipin synthase (CMP-forming) (Crls1, Q80ZM8); Glycerol-3-phosphate dehydrogenase [NAD(+)], cytoplasmic (Gpd1, P13707)

## Metabolites
CDP-DG(16:1(9Z)/18:1(9Z)); CDP-DG(22:5(4Z,7Z,10Z,13Z,16Z)/16:1(9Z)); CL(16:1(9Z)/18:1(9Z)/22:5(4Z,7Z,10Z,13Z,16Z)/16:1(9Z)); Coenzyme A; Cytidine monophosphate; Cytidine triphosphate; Dihydroxyacetone phosphate; Glycerol 3-phosphate; Hydrogen Ion; LPA(16:1(9Z)/0:0); NAD; NADH; Oleoyl-CoA; PA(16:1(9Z)/18:1(9Z)); PG(16:1(9Z)/18:1(9Z)); PGP(16:1(9Z)/18:1(9Z)); Palmitoleyl-CoA; Phosphate; Pyrophosphate; Water

## Reactions and transport
1. NADH + Dihydroxyacetone phosphate + Hydrogen Ion => NAD + Glycerol 3-phosphate; catalysed by Glycerol-3-phosphate dehydrogenase [NAD(+)], cytoplasmic (Gpd1)
2. Palmitoleyl-CoA + Glycerol 3-phosphate => Coenzyme A + LPA(16:1(9Z)/0:0); catalysed by Glycerol-3-phosphate acyltransferase 1, mitochondrial (Gpam)
3. LPA(16:1(9Z)/0:0) + Oleoyl-CoA => PA(16:1(9Z)/18:1(9Z)) + Coenzyme A; catalysed by 1-acyl-sn-glycerol-3-phosphate acyltransferase epsilon (Agpat5)
4. Transport: PA(16:1(9Z)/18:1(9Z)) [Mitochondrial Outer Membrane] => PA(16:1(9Z)/18:1(9Z)) [Mitochondrial Inner Membrane]
5. PA(16:1(9Z)/18:1(9Z)) + Cytidine triphosphate => Pyrophosphate + CDP-DG(16:1(9Z)/18:1(9Z)); catalysed by Phosphatidate cytidylyltransferase 2 (Cds2); EC 2.7.7.41
6. Glycerol 3-phosphate + CDP-DG(16:1(9Z)/18:1(9Z)) => Cytidine monophosphate + PGP(16:1(9Z)/18:1(9Z)); catalysed by CDP-diacylglycerol--glycerol-3-phosphate 3-phosphatidyltransferase, mitochondrial (Pgs1); EC 2.7.8.5
7. Water + PGP(16:1(9Z)/18:1(9Z)) => PG(16:1(9Z)/18:1(9Z)) + Phosphate; catalysed by Phosphatidylglycerophosphatase and protein-tyrosine phosphatase 1 (Ptpmt1)
8. CDP-DG(22:5(4Z,7Z,10Z,13Z,16Z)/16:1(9Z)) + PG(16:1(9Z)/18:1(9Z)) => Cytidine monophosphate + CL(16:1(9Z)/18:1(9Z)/22:5(4Z,7Z,10Z,13Z,16Z)/16:1(9Z)); catalysed by Cardiolipin synthase (CMP-forming) (Crls1)

## Linked pathways
Glycolysis via Dihydroxyacetone phosphate